One subsystem of 1234380.3 (emmamglass/Bacterial_Pathogens_GENRE_Database), a genome-scale metabolic model of Cutibacterium acnes C1: 3 reactions and 5 genes.
The model file names no subsystems; reactions are grouped by the subsystem or pathway that their identifiers have in BiGG, VMH, KEGG or MetaCyc, so a group may be only a fragment of its pathway.
Identifiers like kal:KALB_7112 are KEGG genes, often of other species, which seem to stand in for this genome's matching genes.

- UDP-MurNAc + ATP + L-Alanine -> ADP + Phosphate + H+ + UDP-N-acetylmuramoyl-L-alanine in the cytosol. UDP-N-acetylmuramate:L-alanine ligase (ADP-forming) (EC 6.3.2.8), encoded by kal:KALB_7112 or pak:HMPREF0675_3827 or ndk:I601_2734.
- UDP-N-acetylmuramoyl-L-alanine + D-Glutamate + ATP -> UDP-N-acetylmuramoyl-L-alanyl-D-glutamate + ADP + Phosphate + H+ in the cytosol. UDP-N-acetylmuramoyl-L-alanine:D-glutamate ligase(ADP-forming) (EC 6.3.2.9), encoded by pak:HMPREF0675_3824.
- L-Glutamate <-> D-Glutamate in the cytosol. Glutamate Racemase (EC 5.1.1.3), encoded by pak:HMPREF0675_4725.

Genes: pak:HMPREF0675_3824, kal:KALB_7112, pak:HMPREF0675_3827, ndk:I601_2734, pak:HMPREF0675_4725

Subsystem: D-Glutamine and D-glutamate metabolism